KBase model GCF_001420855.1: Thiamine metabolism
Organism: Bacillus thuringiensis
8 reactions and 7 genes.
The model file names no subsystems; reactions are grouped by the subsystem or pathway that their identifiers have in BiGG, VMH, KEGG or MetaCyc, so a group may be only a fragment of its pathway.

1. glycine oxidase, EC 1.4.3.19
   Glycine => 3 H+ + Iminoglycine  (cytosol)
   Genes: AQ980_RS26100

2. ATP:thiamine diphosphotransferase, EC 2.7.6.2
   ATP + Thiamin <=> AMP + TPP + H+  (cytosol)
   Genes: AQ980_RS10425

3. Thiamin hydrolase, EC 3.5.99.2
   H2O + Thiamin <=> H+ + Toxopyrimidine + 4-Methyl-5--2-hydroxyethyl-thiazole  (cytosol)
   Genes: AQ980_RS14005

4. ATP:4-amino-5-hydroxymethyl-2-methylpyrimidine 5-phosphotransferase, EC 2.7.1.49
   ATP + Toxopyrimidine <=> ADP + H+ + 4-Amino-5-phosphomethyl-2-methylpyrimidine  (cytosol)
   Genes: AQ980_RS26080

5. ATP:4-amino-2-methyl-5-phosphomethylpyrimidine phosphotransferase, EC 2.7.4.7
   ATP + H+ + 4-Amino-5-phosphomethyl-2-methylpyrimidine <=> ADP + 4-Amino-2-methyl-5-diphosphomethylpyrimidine  (cytosol)
   Genes: AQ980_RS26080

6. 2-methyl-4-amino-5-hydroxymethylpyrimidine-diphosphate:4-methyl-5-(2-phosphoethyl)-thiazole 2-methyl-4-aminopyridine-5-methenyltransferase, EC 2.5.1.3
   4-Methyl-5--2-phosphoethyl-thiazole + 4-Amino-2-methyl-5-diphosphomethylpyrimidine <=> PPi + Thiamine phosphate  (cytosol)
   Genes: AQ980_RS28015

7. ATP:4-methyl-5-(2-hydroxyethyl)-thiazole 2-phosphotransferase, EC 2.7.1.50
   ATP + 4-Methyl-5--2-hydroxyethyl-thiazole <=> ADP + H+ + 4-Methyl-5--2-phosphoethyl-thiazole  (cytosol)
   Genes: AQ980_RS28020

8. 1-Deoxy-D-xylulose-5-phosphate pyruvate-lyase (carboxylating), EC 2.2.1.7
   Pyruvate + H+ + Glyceraldehyde3-phosphate => CO2 + 1-deoxy-D-xylulose5-phosphate  (cytosol)
   Genes: AQ980_RS08790

Genes: AQ980_RS28015, AQ980_RS26080, AQ980_RS26100, AQ980_RS10425, AQ980_RS14005, AQ980_RS08790, AQ980_RS28020